# Phenazine biosynthesis - Plantactinospora sp. BC1
KEGG pathway plab00405
Organism: Plantactinospora sp. BC1 (Prokaryotes > Bacteria > Actinomycetota > Plantactinospora)
Projected from a reference pathway through KEGG orthologs, so not all of it need apply to this organism.
Class: Metabolism > Biosynthesis of other secondary metabolites

Reactions
- Chorismate => 2-Amino-2-deoxyisochorismate. 2-Amino-2-deoxyisochorismate + L-Glutamate <=> Chorismate + L-Glutamine (R08956, EC 2.6.1.86). Catalysed by 2-amino-4-deoxychorismate synthase: C6361_09300.
- Chorismate => Anthranilate. Chorismate + L-Glutamine <=> Anthranilate + Pyruvate + L-Glutamate (R00986, EC 4.1.3.27). Catalysed by anthranilate synthase component I: C6361_27920.
